AGORA2 Acinetobacter baumannii NIPH 190: Naphthalene degradation
Organism: Acinetobacter baumannii NIPH 190
4 reactions and 2 genes.

- 4-Hydroxymethylsalicylate + 2 H+ + NADH + O2 -> 4-Hydroxymethylcatechol + CO2 + H2O + NAD+ in the cytosol. salicylate,NADH:oxygen oxidoreductase (EC 1.14.13.1), encoded by F962_RS06070.
- 2 H+ + m-Cresotic acid + NADH + O2 -> 4-Methylcatechol + CO2 + H2O + NAD+ in the cytosol. salicylate,NADH:oxygen oxidoreductase (EC 1.14.13.1), encoded by F962_RS06070.
- Naphthyl-2-methyl-succinic acid + Succinyl-CoA <-> Naphthyl-2-methyl-succinyl-CoA + Succinate in the cytosol. Acetyl-CoA:acetoacetyl-CoA transferase, alpha subunit (EC 2.8.3.8) (EC 2.8.3.-), encoded by F962_RS14700 and unknown gene.
- 3-Methylsalicylate + 2 H+ + NADH + O2 -> 3-Methylcatechol + CO2 + H2O + NAD+ in the cytosol. salicylate,NADH:oxygen oxidoreductase (EC 1.14.13.1), encoded by F962_RS06070.